AGORA 1.03 Porphyromonas endodontalis ATCC 35406: Methionine and cysteine metabolism
Organism: Porphyromonas endodontalis ATCC 35406
9 reactions and 5 genes.

reaction | equation | compartment | EC | gene rule | PMID
AHCYSNS_r: S-adenosylhomocysteine nucleosidase reversible | S-Adenosyl-L-homocysteine + H2O ⇌ Adenine + S-Ribosyl-L-homocysteine | cytosol | 3.2.2.9 | g.2242.peg.532 and g.2242.peg.532 | -
RHC: ribosylhomocysteinase | H2O + S-Ribosyl-L-homocysteine → L-homocysteine + D-ribose | cytosol | - | - | -
CYSTS: Cystathionine Beta-Synthase | L-homocysteine + L-serine → L-cystathionine + H2O | cytosol | 4.2.1.22 | - | -
CYSTGL: Cystathionine G-Lyase | L-cystathionine + H2O → 2-Oxobutanoate + L-cysteine + Ammonium | cytosol | 4.4.1.1 | - | -
METSr: 5-MethyltetrahydrofolateL-homocysteine S-methyltransferase | 5-Methyltetrahydrofolate + L-homocysteine ⇌ H+ + L-methionine + 5,6,7,8-Tetrahydrofolate | cytosol | - | unknown gene | -
METAT: Methionine Adenosyltransferase | ATP + H2O + L-methionine → S-Adenosyl-L-methionine + phosphate + Diphosphate | cytosol | 2.5.1.6 | g.2242.peg.1311 | -
RHCCE: S-ribosylhomocysteine cleavage enzyme | S-Ribosyl-L-homocysteine → 4,5-dihydroxy-2,3-pentanedione + L-homocysteine | cytosol | 4.4.1.21 | g.2242.peg.987 | -
MCPST: 3-Mercaptopyruvate Sulfurtransferase | hydrogen cyanide + 3-mercaptopyruvate → H+ + pyruvate + thiocyanate | cytosol | 2.8.1.2 | g.2242.peg.806 | -
r0060: L-Serine Ammonia-Lyase Ec:4.3.1.17 | L-serine → Ammonium + pyruvate | cytosol | - | g.2242.peg.637 and g.2242.peg.637 | -

Genes: g.2242.peg.532, g.2242.peg.806, g.2242.peg.1311, g.2242.peg.987, g.2242.peg.637